KBase model GCF_001444405.1: One carbon pool by folate
Organism: Pseudoalteromonas phenolica
6 reactions and 4 genes.
The model file names no subsystems; reactions are grouped by the subsystem or pathway that their identifiers have in BiGG, VMH, KEGG or MetaCyc, so a group may be only a fragment of its pathway.

1. 5,10-methylenetetrahydrofolate:NADP+ oxidoreductase, EC 1.5.1.5
   NADP + 5-10-Methylenetetrahydrofolate <=> NADPH + 5-10-Methenyltetrahydrofolate  (cytosol)
   Genes: PP2015_RS12900
   KEGG R01220

2. 5,10-Methenyltetrahydrofolate 5-hydrolase(decyclizing), EC 3.5.4.9
   H2O + 5-10-Methenyltetrahydrofolate <=> H+ + 10-Formyltetrahydrofolate  (cytosol)
   Genes: PP2015_RS12900
   KEGG R01655

3. 5-Formyltetrahydrofolate cyclo-ligase (ADP-forming), EC 6.3.3.2
   ATP + 5-Formyltetrahydrofolate => ADP + Phosphate + 5-10-Methenyltetrahydrofolate  (cytosol)
   Genes: PP2015_RS14040
   KEGG R02301

4. 5,6,7,8-Tetrahydrofolate:NADP+ oxidoreductase, EC 1.5.1.3
   NADP + Tetrahydrofolate <=> NADPH + H+ + Dihydrofolate  (cytosol)
   Genes: PP2015_RS00210 or PP2015_RS14195
   KEGG R00939

5. Dihydrofolate:NADP+ oxidoreductase, EC 1.5.1.3
   NADP + Dihydrofolate <=> NADPH + H+ + Folate  (cytosol)
   Genes: PP2015_RS00210 or PP2015_RS14195
   KEGG R02236

6. 5-methyltetrahydrofolate:NADP+ oxidoreductase, EC 1.5.1.20
   NADPH + H+ + 5-10-Methylenetetrahydrofolate => NADP + 5-Methyltetrahydrofolate  (cytosol)
   KEGG R01224